B_wexlerae (DriesClose/Validation-PaRMMoSaHN): TCA cycle IV (2-oxoglutarate decarboxylase)
Organism: an organism or community that the file does not name
26 reactions and 11 genes.

1. acetyl-CoA:oxaloacetate C-acetyltransferase (thioester-hydrolysing), EC 2.3.3.3, 2.3.3.16, 2.3.3.1, 4.1.3.7
   H2O + Acetyl-CoA + Oxaloacetate => H+ + CoA + Citrate  (cytosol)
   Genes: KMAKEL_18010

2. citrate hydroxymutase, EC 4.2.1.3, 4.2.1.4
   Citrate <=> Isocitrate  (cytosol)
   Genes: KMAKEL_11535

3. Isocitrate:NADP+ oxidoreductase (decarboxylating), EC 1.1.1.42
   NADP + Isocitrate => CO2 + 2-Oxoglutarate + NADPH  (cytosol)
   Genes: KMAKEL_16150

4. 2-Oxoglutarate carboxy-lyase, EC 4.1.1.71
   H+ + 2-Oxoglutarate => CO2 + 4-Oxobutanoate  (cytosol)
   Genes: KMAKEL_08775 or KMAKEL_13665 or KMAKEL_18095

5. Succinate-semialdehyde:NADP+ oxidoreductase, EC 1.2.1.79
   H2O + NADP + 4-Oxobutanoate => 2 H+ + NADPH + Succinate  (cytosol)
   Genes: KMAKEL_18435

6. fumarate reductase complex (i.e. FRD, involved in anaerobic respiration, repressed in aerobic respiration), EC 1.3.5.1
   Succinate + Ubiquinone-8 => Fumarate + Ubiquinol-8  (cytosol)
   Genes: KMAKEL_05360 or KMAKEL_16890

7. (S)-malate hydro-lyase (fumarate-forming), EC 4.2.1.2
   L-Malate <=> H2O + Fumarate  (cytosol)
   Genes: KMAKEL_05965

8. fumarate reductase, EC 1.3.5.1
   Fumarate + Menaquinol 8 => Succinate + Menaquinone 8  (cytosol)
   Genes: (KMAKEL_05360 or KMAKEL_16890) and KMAKEL_10790

9. Succinic dehydrogenase, EC 1.3.5.1
   Succinate + Ubiquinone-6 => Fumarate + Ubiquinol-6  (cytosol)
   Genes: KMAKEL_05360 or KMAKEL_16890

10. fumarate reductase, EC 1.3.5.1
   Fumarate + 2-Demethylmenaquinol 8 => Succinate + 2-Demethylmenaquinone 8  (cytosol)
   Genes: (KMAKEL_05360 or KMAKEL_16890) and KMAKEL_10790

11. succinate dehydrogenase (menaquinol 7:0 proton), EC 1.3.5.1
   Fumarate [cytosol] + mql7 [extracellular space] <=> Succinate [cytosol] + Menaquinone 7 [extracellular space]
   Genes: (KMAKEL_05360 or KMAKEL_16890) and KMAKEL_10790

12. succinate dehydrogenase (methylmenaquinol 7: 0proton), EC 1.3.5.1
   Fumarate [cytosol] + methymenaquinol 7 [extracellular space] => Succinate [cytosol] + methylmenaquinone 7 [extracellular space]
   Genes: (KMAKEL_05360 or KMAKEL_16890) and KMAKEL_10790

13. menaquinone biosynthesis protein-related, EC 4.1.1.71
   H+ + 2-Oxoglutarate + Isochorismate => CO2 + Pyruvate + SHCHC  (cytosol)
   Genes: KMAKEL_08775 or KMAKEL_13665 or KMAKEL_18095

14. Isocitrate:NADP+ oxidoreductase (decarboxylating), EC 1.1.1.42
   NADP + Isocitrate <=> H+ + NADPH + Oxalosuccinate  (cytosol)
   Genes: KMAKEL_16150

15. oxalosuccinate carboxy-lyase (2-oxoglutarate-forming), EC 1.1.1.42
   H+ + Oxalosuccinate => CO2 + 2-Oxoglutarate  (cytosol)
   Genes: KMAKEL_16150

16. Isocitrate:NADP+ oxidoreductase, EC 1.1.1.42
   NADP + D-threo-Isocitric acid <=> H+ + NADPH + Oxalosuccinate  (cytosol)
   Genes: KMAKEL_16150

17. Isocitrate:NADP+ oxidoreductase, EC 1.1.1.42
   NADP + D-erythro-Isocitric acid <=> H+ + NADPH + Oxalosuccinate  (cytosol)
   Genes: KMAKEL_16150

18. isocitrate hydro-lyase (cis-aconitate-forming), EC 4.2.1.3, 4.2.1.4
   Isocitrate <=> H2O + cis-Aconitate  (cytosol)
   Genes: KMAKEL_11535

19. citrate hydro-lyase (cis-aconitate-forming), EC 4.2.1.3, 4.2.1.4
   Citrate <=> H2O + cis-Aconitate  (cytosol)
   Genes: KMAKEL_11535

20. isocitrate hydro-lyase (cis-aconitate-forming), EC 4.2.1.3, 4.2.1.4
   D-threo-Isocitric acid <=> H2O + cis-Aconitate  (cytosol)
   Genes: KMAKEL_11535

21. isocitrate hydro-lyase (cis-aconitate-forming), EC 4.2.1.3, 4.2.1.4
   D-erythro-Isocitric acid <=> H2O + cis-Aconitate  (cytosol)
   Genes: KMAKEL_11535

22. citrate hydroxymutase, EC 4.2.1.3, 4.2.1.4
   Citrate <=> D-threo-Isocitric acid  (cytosol)
   Genes: KMAKEL_11535

23. Isocitrate:NADP+ oxidoreductase (decarboxylating), EC 1.1.1.42
   NADP + D-threo-Isocitric acid => CO2 + 2-Oxoglutarate + NADPH  (cytosol)
   Genes: KMAKEL_16150

24. citrate hydroxymutase, EC 4.2.1.3, 4.2.1.4
   Citrate <=> D-erythro-Isocitric acid  (cytosol)
   Genes: KMAKEL_11535

25. Isocitrate:NADP+ oxidoreductase (decarboxylating), EC 1.1.1.42
   NADP + D-erythro-Isocitric acid => CO2 + 2-Oxoglutarate + NADPH  (cytosol)
   Genes: KMAKEL_16150

26. alpha-ketoglutarate decarboxylase, EC 4.1.1.71
   CO2 + Succinatesemialdehyde-thiamindiphosphateanion => H+ + TPP + 2-Oxoglutarate  (cytosol)
   Genes: KMAKEL_08775 or KMAKEL_13665 or KMAKEL_18095